A KEGG organism pathway
Organism: Xanthomonas citri pv. citri MN10 (Prokaryotes > Bacteria > other Gammaproteobacteria > Xanthomonas)
Genes are placed on KEGG's reference pathway by orthology. The organism may not use every step.

[Reaction sequence 1]
(1) Hydroxyproline <=> cis-4-Hydroxy-D-proline (R03296, EC 5.1.1.8). Catalysed by 4-hydroxyproline epimerase: J162_02720.
(2) cis-4-Hydroxy-D-proline => 1-Pyrroline-4-hydroxy-2-carboxylate. cis-4-Hydroxy-D-proline + Acceptor <=> 1-Pyrroline-4-hydroxy-2-carboxylate + Reduced acceptor (R11428, EC 1.5.99.-). Catalysed by D-hydroxyproline dehydrogenase subunit beta: J162_02719; D-hydroxyproline dehydrogenase subunit alpha: J162_02717; D-hydroxyproline dehydrogenase subunit gamma: J162_02718.
(3) 1-Pyrroline-4-hydroxy-2-carboxylate => 2,5-Dioxopentanoate. 1-Pyrroline-4-hydroxy-2-carboxylate + H2O <=> 2,5-Dioxopentanoate + Ammonia (R02280, EC 3.5.4.22). Catalysed by 1-pyrroline-4-hydroxy-2-carboxylate deaminase: J162_02716.
(4) 2,5-Dioxopentanoate => 2-Oxoglutarate. 2,5-Dioxopentanoate + NADP+ + H2O <=> 2-Oxoglutarate + NADPH + H+ (R00264, EC 1.2.1.26). Catalysed by 2,5-dioxopentanoate dehydrogenase: J162_02715.

[Further reactions]
- L-Arginine <=> D-Arginine (R00567, EC 5.1.1.10). Catalysed by amino-acid racemase: J162_01946.
- L-Alanine <=> D-Alanine (R00401, EC 5.1.1.1). Catalysed by alanine racemase: J162_03849.
- D-Alanine => D-Alanyl-D-alanine. ATP + 2 D-Alanine <=> ADP + Orthophosphate + D-Alanyl-D-alanine (R01150, EC 6.3.2.4). Catalysed by D-alanine-D-alanine ligase: J162_00902.
- L-Glutamine <=> D-Glutamine (R00579, EC 5.1.1.10). Catalysed by amino-acid racemase: J162_01946.
- N-Acetyl-D-glutamate <=> N-Acetyl-L-glutamate (R13097, EC 5.1.1.25). Catalysed by L-Ala-D/L-Glu epimerase / N-acetyl-D-glutamate racemase: J162_04018.
- L-Serine <=> D-Serine (R00589, EC 5.1.1.10). Catalysed by amino-acid racemase: J162_01946.
- L-Ornithine <=> D-Ornithine (R00672, EC 5.1.1.10). Catalysed by amino-acid racemase: J162_01946.
- D-Phenylalanine => Phenylpyruvate. D-Phenylalanine + H2O + Quinone <=> Phenylpyruvate + Ammonia + Hydroquinone (R01374, EC 1.4.5.1). Catalysed by D-amino-acid dehydrogenase: J162_02919, J162_03850.
- L-Cysteine <=> D-Cysteine (R00903, EC 5.1.1.10). Catalysed by amino-acid racemase: J162_01946.
- L-Proline <=> D-Proline (R01255, EC 5.1.1.4). Catalysed by proline racemase: J162_02385.
- LL-2,6-Diaminoheptanedioate <=> meso-2,6-Diaminoheptanedioate (R02735, EC 5.1.1.7). Catalysed by diaminopimelate epimerase: J162_00751.
- meso-2,6-Diaminoheptanedioate => L-Lysine. meso-2,6-Diaminoheptanedioate <=> L-Lysine + CO2 (R00451, EC 4.1.1.20). Catalysed by diaminopimelate decarboxylase: J162_03342; bifunctional diaminopimelate decarboxylase / aspartate kinase: J162_03074.
- L-Lysine <=> D-Lysine (R00460, EC 5.1.1.10). Catalysed by amino-acid racemase: J162_01946.

[Compounds on the reference map, across all species]
Pyruvate; L-Glutamate; 2-Oxoglutarate; Oxaloacetate; Glycine; L-Alanine; L-Lysine; L-Aspartate; L-Arginine; L-Glutamine; L-Serine; L-Methionine; L-Ornithine; L-Phenylalanine; Acetaldehyde; L-Cysteine; D-Alanine; Putrescine; L-Histidine; L-Proline; Phenylpyruvate; L-Threonine; D-Glutamate; D-Aspartate; 5-Aminopentanoate; 2,5-Dioxopentanoate; D-Ornithine; N-Acetyl-L-glutamate; LL-2,6-Diaminoheptanedioate; meso-2,6-Diaminoheptanedioate; UDP-N-acetylmuramoyl-L-alanyl-D-glutamate; D-Lysine; D-Serine; D-Proline; D-Arginine; D-Cysteine; D-Glutamine; D-Threonine; D-Methionine; D-Alanyl-D-alanine; 5-Amino-2-oxopentanoic acid; Hydroxyproline; 4-Methylthio-2-oxobutanoic acid; Bacitracin; Cadaverine; D-Lombricine; 5-Oxo-D-proline; D-Phenylalanine; N-Phospho-D-lombricine; 6-Amino-2-oxohexanoate; 2-Amino-4-oxopentanoic acid; cis-4-Hydroxy-D-proline; 1-Pyrroline-2-carboxylate; 5-Guanidino-2-oxopentanoate; 5-D-Glutamyl-D-glutamyl-peptide; (2R,4S)-2,4-Diaminopentanoate; O-D-Alanyl-poly(ribitol phosphate); 1-Pyrroline-4-hydroxy-2-carboxylate; D-Alanyl-alanyl-poly(glycerolphosphate); (2R,5S)-2,5-Diaminohexanoate; N-Acetyl-D-phenylalanine; 2-Amino-5-oxohexanoate; Linatine; 2-Oxo-4-hydroxy-5-aminovalerate; Pyrrole-2-carboxylate; D-Histidine; Staphylopine; (2S)-2-Amino-4-{[(1R)-1-carboxy-2-(1H-imidazol-4-yl)ethyl]amino}butanoate; N-Acetyl-D-glutamate

This pathway is D-Amino acid metabolism - Xanthomonas citri pv. citri MN10.
KEGG pathway xcw00470
Class: Metabolism > Metabolism of other amino acids

[Modules complete in this genome]
- Hydroxyproline degradation, trans-4-hydroxy-L-proline => 2-oxoglutarate (M00948)

[Related pathways]
- Glycolysis / Gluconeogenesis; Citrate cycle (TCA cycle); Alanine, aspartate and glutamate metabolism; Glycine, serine and threonine metabolism; Cysteine and methionine metabolism; Lysine biosynthesis; Lysine degradation; Arginine and proline metabolism; Histidine metabolism; Phenylalanine metabolism; Peptidoglycan biosynthesis; Pyruvate metabolism
